Metabolic pathways - Suicoccus acidiformans (part 3 of 5)
KEGG pathway abae01100
Organism: Suicoccus acidiformans (Prokaryotes > Bacteria > Bacilli > Suicoccus)
Derived from the reference map by orthology, which does not show that the pathway is active here.

Pimeloyl-ACP biosynthesis, BioC-BioH pathway, malonyl-ACP => pimeloyl-ACP (module M00572, partly present):
Step 3: 3-Ketoglutaryl-[acp] methyl ester <=> 3-Hydroxyglutaryl-[acp] methyl ester. 3-Ketoglutaryl-[acp] methyl ester + NADPH + H+ <=> 3-Hydroxyglutaryl-[acp] methyl ester + NADP+ (R10116, EC 1.1.1.100). Catalysed by 3-oxoacyl-[acyl-carrier protein] reductase: fabG.
Step 4: 3-Hydroxyglutaryl-[acp] methyl ester <=> Enoylglutaryl-[acp] methyl ester. 3-Hydroxyglutaryl-[acp] methyl ester <=> Enoylglutaryl-[acp] methyl ester + H2O (R10117, EC 4.2.1.59). Catalysed by 3-hydroxyacyl-[acyl-carrier-protein] dehydratase: fabZ.
Step 5: Enoylglutaryl-[acp] methyl ester <=> Glutaryl-[acp] methyl ester. Reaction R10118. No gene is listed for this step.
Step 6: Glutaryl-[acp] methyl ester <=> 3-Ketopimeloyl-[acp] methyl ester. Glutaryl-[acp] methyl ester + Malonyl-[acyl-carrier protein] <=> 3-Ketopimeloyl-[acp] methyl ester + CO2 + Acyl-carrier protein (R10119, EC 2.3.1.179). Catalysed by 3-oxoacyl-[acyl-carrier-protein] synthase II: fabF.
Step 7: 3-Ketopimeloyl-[acp] methyl ester <=> 3-Hydroxypimeloyl-[acp] methyl ester. 3-Ketopimeloyl-[acp] methyl ester + NADPH + H+ <=> 3-Hydroxypimeloyl-[acp] methyl ester + NADP+ (R10120, EC 1.1.1.100). Catalysed by 3-oxoacyl-[acyl-carrier protein] reductase: fabG.
Step 8: 3-Hydroxypimeloyl-[acp] methyl ester <=> Enoylpimeloyl-[acp] methyl ester. 3-Hydroxypimeloyl-[acp] methyl ester <=> Enoylpimeloyl-[acp] methyl ester + H2O (R10121, EC 4.2.1.59). Catalysed by 3-hydroxyacyl-[acyl-carrier-protein] dehydratase: fabZ.
Step 9: Enoylpimeloyl-[acp] methyl ester <=> Pimeloyl-[acyl-carrier protein] methyl ester. Reaction R10122. No gene is listed for this step.
Step 10: Pimeloyl-[acyl-carrier protein] methyl ester <=> Pimeloyl-[acyl-carrier protein]. Reaction R09725. No gene is listed for this step.

De novo pyrimidine biosynthesis, glutamine (+ PRPP) => UMP (module M00051, partly present):
Step 1: L-Glutamine <=> Carbamoyl phosphate. Reaction R00575. No gene is listed for this step.
Step 2: Carbamoyl phosphate <=> N-Carbamoyl-L-aspartate. Carbamoyl phosphate + L-Aspartate <=> Orthophosphate + N-Carbamoyl-L-aspartate (R01397, EC 2.1.3.2). Catalysed by aspartate carbamoyltransferase catalytic subunit: CL176_07195; aspartate carbamoyltransferase regulatory subunit: CL176_07190.
Step 3: N-Carbamoyl-L-aspartate <=> (S)-Dihydroorotate. (S)-Dihydroorotate + H2O <=> N-Carbamoyl-L-aspartate (R01993, EC 3.5.2.3). Catalysed by dihydroorotase: CL176_07185.
Step 4: (S)-Dihydroorotate <=> Orotate. (S)-Dihydroorotate + NAD+ <=> Orotate + H+ + NADH (R01869, EC 1.3.1.14). Catalysed by dihydroorotate dehydrogenase (NAD+) catalytic subunit: CL176_07180.
Step 5: Orotate + 5-Phospho-alpha-D-ribose 1-diphosphate <=> Orotidine 5'-phosphate. Orotidine 5'-phosphate + Diphosphate <=> Orotate + 5-Phospho-alpha-D-ribose 1-diphosphate (R01870, EC 2.4.2.10). Catalysed by orotate phosphoribosyltransferase: CL176_09200.
Step 6: Orotidine 5'-phosphate <=> UMP. Orotidine 5'-phosphate <=> UMP + CO2 (R00965, EC 4.1.1.23). Catalysed by orotidine-5'-phosphate decarboxylase: CL176_09205.

Siroheme biosynthesis, glutamyl-tRNA => siroheme (module M00846, partly present):
Step 1: L-Glutamyl-tRNA(Glu) <=> (S)-4-Amino-5-oxopentanoate. L-Glutamyl-tRNA(Glu) + NADPH + H+ <=> (S)-4-Amino-5-oxopentanoate + tRNA(Glu) + NADP+ (R04109, EC 1.2.1.70). Catalysed by glutamyl-tRNA reductase: CL176_08940.
Step 2: (S)-4-Amino-5-oxopentanoate <=> 5-Aminolevulinate. 5-Aminolevulinate <=> (S)-4-Amino-5-oxopentanoate (R02272, EC 5.4.3.8). Catalysed by glutamate-1-semialdehyde 2,1-aminomutase: hemL (CL176_09015).
Step 3: 5-Aminolevulinate <=> Porphobilinogen. 2 5-Aminolevulinate <=> Porphobilinogen + 2 H2O (R00036, EC 4.2.1.24). Catalysed by porphobilinogen synthase: CL176_08930.
Step 4: Porphobilinogen <=> Hydroxymethylbilane. Reaction R00084. No gene is listed for this step.
Step 5: Hydroxymethylbilane <=> Uroporphyrinogen III. Reaction R03165. No gene is listed for this step.
Step 6: Uroporphyrinogen III <=> Precorrin 2. Reaction R03194 (cobA), as in step 1 of module M00924.
Step 7: Precorrin 2 <=> Sirohydrochlorin. Reaction R03947 (CL176_08945), as in step 2 of module M00924.
Step 8: Sirohydrochlorin <=> Siroheme. Reaction R02864. No gene is listed for this step.

Guanine ribonucleotide biosynthesis, IMP => GDP,GTP (module M00050, partly present):
Step 1: IMP <=> Xanthosine 5'-phosphate. IMP + NAD+ + H2O <=> Xanthosine 5'-phosphate + NADH + H+ (R01130, EC 1.1.1.205). Catalysed by IMP dehydrogenase: CL176_00125.
Step 2: Xanthosine 5'-phosphate <=> GMP. ATP + Xanthosine 5'-phosphate + Ammonia <=> AMP + Diphosphate + GMP (R01230, EC 6.3.5.2). Catalysed by GMP synthase (glutamine-hydrolysing): CL176_01605, CL176_10705. Alternatively: ATP + Xanthosine 5'-phosphate + L-Glutamine + H2O <=> AMP + Diphosphate + GMP + L-Glutamate (R01231, EC 6.3.5.2). Catalysed by GMP synthase (glutamine-hydrolysing): CL176_01605, CL176_10705.
Step 3: GMP <=> GDP. ATP + GMP <=> ADP + GDP (R00332, EC 2.7.4.8). Catalysed by guanylate kinase: CL176_06090.
Step 4: GDP <=> GTP. Reaction R00330. No gene is listed for this step.

Deoxyribonucleotide biosynthesis, ADP/GDP/CDP/UDP => dATP/dGTP/dCTP/dUTP (module M00053, partly present):
Step 1: ADP <=> dADP. dADP + Thioredoxin disulfide + H2O <=> Thioredoxin + ADP (R02017, EC 1.17.4.1). Catalysed by ribonucleoside-diphosphate reductase alpha chain: CL176_03895; ribonucleoside-diphosphate reductase beta chain: CL176_03900.
Step 2: dADP <=> dATP. Reaction R01137. No gene is listed for this step.
Step 3: New starting compound: GDP <=> dGDP. dGDP + Thioredoxin disulfide + H2O <=> GDP + Thioredoxin (R02019, EC 1.17.4.1). Catalysed by ribonucleoside-diphosphate reductase alpha chain: CL176_03895; ribonucleoside-diphosphate reductase beta chain: CL176_03900.
Step 4: dGDP <=> dGTP. Reaction R01857. No gene is listed for this step.
Step 5: New starting compound: CDP <=> dCDP. dCDP + Thioredoxin disulfide + H2O <=> Thioredoxin + CDP (R02024, EC 1.17.4.1). Catalysed by ribonucleoside-diphosphate reductase alpha chain: CL176_03895; ribonucleoside-diphosphate reductase beta chain: CL176_03900.
Step 6: dCDP <=> dCTP. Reaction R02326. No gene is listed for this step.
Step 7: New starting compound: UDP <=> dUDP. dUDP + Thioredoxin disulfide + H2O <=> Thioredoxin + UDP (R02018, EC 1.17.4.1). Catalysed by ribonucleoside-diphosphate reductase alpha chain: CL176_03895; ribonucleoside-diphosphate reductase beta chain: CL176_03900.
Step 8: dUDP <=> dUTP. Reaction R02331. No gene is listed for this step.

Semi-phosphorylative Entner-Doudoroff pathway, gluconate => glycerate-3P (module M00308, partly present):
Step 1: D-Gluconic acid <=> 2-Dehydro-3-deoxy-D-gluconate. Reaction R01538. No gene is listed for this step.
Step 2: 2-Dehydro-3-deoxy-D-gluconate <=> 2-Dehydro-3-deoxy-6-phospho-D-gluconate. ATP + 2-Dehydro-3-deoxy-D-gluconate <=> ADP + 2-Dehydro-3-deoxy-6-phospho-D-gluconate (R01541, EC 2.7.1.45). Catalysed by 2-dehydro-3-deoxygluconokinase: CL176_01935.
Step 3: 2-Dehydro-3-deoxy-6-phospho-D-gluconate <=> D-Glyceraldehyde 3-phosphate + Pyruvate (R05605, EC 4.1.2.14). Catalysed by 2-dehydro-3-deoxyphosphogluconate aldolase / (4S)-4-hydroxy-2-oxoglutarate aldolase: CL176_01950.
Step 4: D-Glyceraldehyde 3-phosphate <=> 3-Phospho-D-glyceroyl phosphate. Reaction R01061 (gap), as in step 6 of module M00001.
Step 5: 3-Phospho-D-glyceroyl phosphate <=> 3-Phospho-D-glycerate. Reaction R01512 (pgk), as in step 7 of module M00001.

Pyrimidine deoxyribonucleotide biosynthesis, UDP => dTTP (module M00938, partly present):
Step 1: UDP <=> dUDP. Reaction R02018 (CL176_03895, CL176_03900), as in step 7 of module M00053.
Step 2: dUDP <=> dUTP. Reaction R02331. No gene is listed for this step.
Step 3: dUTP <=> dUMP. dUTP + H2O <=> dUMP + Diphosphate (R02100, EC 3.6.1.23). Catalysed by dUTP diphosphatase: CL176_12000.
Step 4: dUMP <=> dTMP. dUMP + 5,10-Methylenetetrahydrofolate <=> Dihydrofolate + dTMP (R02101, EC 2.1.1.45). Catalysed by thymidylate synthase: CL176_01300.
Step 5: dTMP <=> dTDP. ATP + dTMP <=> ADP + dTDP (R02094, EC 2.7.4.9). Catalysed by dTMP kinase: CL176_00245.
Step 6: dTDP <=> dTTP. Reaction R02093. No gene is listed for this step.

Phenylalanine biosynthesis, chorismate => phenylpyruvate => phenylalanine (module M00024, partly present):
Step 1: Chorismate <=> Prephenate (R01715, EC 5.4.99.5). Catalysed by chorismate mutase: CL176_05200.
Step 2: Prephenate <=> Phenylpyruvate. Prephenate <=> Phenylpyruvate + H2O + CO2 (R01373, EC 4.2.1.51). Catalysed by prephenate dehydratase: CL176_11230.
Step 3: Phenylpyruvate <=> L-Phenylalanine. L-Phenylalanine + 2-Oxoglutarate <=> Phenylpyruvate + L-Glutamate (R00694, EC 2.6.1.1, 2.6.1.9). Catalysed by aspartate aminotransferase: CL176_10145; histidinol-phosphate aminotransferase: CL176_07155, CL176_11815.

Tyrosine biosynthesis, chorismate => HPP => tyrosine (module M00025, partly present):
Step 1: Chorismate <=> Prephenate. Reaction R01715 (CL176_05200), as in step 1 of module M00024.
Step 2: Prephenate <=> 3-(4-Hydroxyphenyl)pyruvate. Prephenate + NAD+ <=> 3-(4-Hydroxyphenyl)pyruvate + CO2 + NADH + H+ (R01728, EC 1.3.1.12). Catalysed by prephenate dehydrogenase: CL176_11225.
Step 3: 3-(4-Hydroxyphenyl)pyruvate <=> L-Tyrosine. L-Tyrosine + 2-Oxoglutarate <=> 3-(4-Hydroxyphenyl)pyruvate + L-Glutamate (R00734, EC 2.6.1.1, 2.6.1.9). Catalysed by aspartate aminotransferase: CL176_10145; histidinol-phosphate aminotransferase: CL176_07155, CL176_11815.

Isoleucine biosynthesis, pyruvate => 2-oxobutanoate (module M00535, partly present):
Step 1: Pyruvate <=> (R)-2-Methylmalate. Reaction R07399. No gene is listed for this step.
Step 2: (R)-2-Methylmalate <=> 2-Methylmaleate. (R)-2-Methylmalate <=> 2-Methylmaleate + H2O (R03896, EC 4.2.1.35). Catalysed by 3-isopropylmalate/(R)-2-methylmalate dehydratase large subunit: leuC; 3-isopropylmalate/(R)-2-methylmalate dehydratase small subunit: leuD, CL176_10920.
Step 3: 2-Methylmaleate <=> D-erythro-3-Methylmalate. 2-Methylmaleate + H2O <=> D-erythro-3-Methylmalate (R03898, EC 4.2.1.35). Catalysed by 3-isopropylmalate/(R)-2-methylmalate dehydratase large subunit: leuC; 3-isopropylmalate/(R)-2-methylmalate dehydratase small subunit: leuD, CL176_10920.
Step 4: D-erythro-3-Methylmalate <=> 2-Oxobutanoate. 2-Oxobutanoate + CO2 + NADH + H+ <=> D-erythro-3-Methylmalate + NAD+ (R00994, EC 1.1.1.85). Catalysed by 3-isopropylmalate dehydrogenase: leuB.

Cysteine biosynthesis, methionine => cysteine (module M00609, partly present):
Step 1: L-Methionine <=> S-Adenosyl-L-methionine. Orthophosphate + Diphosphate + S-Adenosyl-L-methionine <=> ATP + L-Methionine + H2O (R00177, EC 2.5.1.6). Catalysed by S-adenosylmethionine synthetase: CL176_04310.
Step 2: S-Adenosyl-L-methionine <=> S-Adenosyl-L-homocysteine. Reaction R10404. No gene is listed for this step.
Step 3: S-Adenosyl-L-homocysteine <=> S-Ribosyl-L-homocysteine. S-Adenosyl-L-homocysteine + H2O <=> S-Ribosyl-L-homocysteine + Adenine (R00194, EC 3.2.2.9). Catalysed by adenosylhomocysteine nucleosidase: CL176_08085.
Step 4: S-Ribosyl-L-homocysteine <=> L-Homocysteine. S-Ribosyl-L-homocysteine <=> (S)-4,5-Dihydroxypentane-2,3-dione + L-Homocysteine (R01291, EC 4.4.1.21). Catalysed by S-ribosylhomocysteine lyase: CL176_10360.
Step 5: L-Homocysteine <=> L-Cystathionine. Reaction R10305. No gene is listed for this step.
Step 6: L-Cystathionine <=> L-Cysteine. Reaction R01001. No gene is listed for this step.

Serine biosynthesis, glycerate-3P => serine (module M00020, partly present):
Step 1: 3-Phospho-D-glycerate <=> 3-Phosphonooxypyruvate. 3-Phospho-D-glycerate + NAD+ <=> 3-Phosphonooxypyruvate + NADH + H+ (R01513, EC 1.1.1.95). Catalysed by D-3-phosphoglycerate dehydrogenase / 2-oxoglutarate reductase: CL176_10610.
Step 2: 3-Phosphonooxypyruvate <=> O-Phospho-L-serine. O-Phospho-L-serine + 2-Oxoglutarate <=> 3-Phosphonooxypyruvate + L-Glutamate (R04173, EC 2.6.1.52). Catalysed by phosphoserine aminotransferase: CL176_10605.
Step 3: O-Phospho-L-serine <=> L-Serine. Reaction R00582. No gene is listed for this step.

Phosphatidylethanolamine (PE) biosynthesis, PA => PS => PE (module M00093, partly present):
Step 1: Phosphatidate <=> CDP-diacylglycerol. CTP + Phosphatidate <=> Diphosphate + CDP-diacylglycerol (R01799, EC 2.7.7.41). Catalysed by phosphatidate cytidylyltransferase: CL176_05335.
Step 2: CDP-diacylglycerol <=> Phosphatidylserine. CDP-diacylglycerol + L-Serine <=> CMP + Phosphatidylserine (R01800, EC 2.7.8.8). Catalysed by CDP-diacylglycerol---serine O-phosphatidyltransferase: CL176_03930.
Step 3: Phosphatidylserine <=> Phosphatidylethanolamine. Reaction R02055. No gene is listed for this step.

UDP-GalNAcA biosynthesis, UDP-GlcNAc => UDP-GalNAcA (module M01036, partly present):
Step 1: UDP-N-acetyl-alpha-D-glucosamine <=> UDP-N-acetyl-2-amino-2-deoxy-D-glucuronate. UDP-N-acetyl-alpha-D-glucosamine + 2 NAD+ + H2O <=> UDP-N-acetyl-2-amino-2-deoxy-D-glucuronate + 2 NADH + 2 H+ (R00421, EC 1.1.1.136). Catalysed by UDP-N-acetyl-D-glucosamine/UDP-N-acetyl-D-galactosamine dehydrogenase: CL176_00865.
Step 2: UDP-N-acetyl-2-amino-2-deoxy-D-glucuronate <=> UDP-N-acetyl-D-galactosaminuronic acid. Reaction R08706. No gene is listed for this step.
Step 3: From the substrate of step 1: UDP-N-acetyl-alpha-D-glucosamine <=> UDP-N-acetyl-D-galactosamine. Reaction R00418. No gene is listed for this step.
Step 4: UDP-N-acetyl-D-galactosamine <=> UDP-N-acetyl-D-galactosaminuronic acid. UDP-N-acetyl-D-galactosamine + 2 NAD+ + H2O <=> UDP-N-acetyl-D-galactosaminuronic acid + 2 NADH + 2 H+ (R06894, EC 1.1.1.-). Catalysed by UDP-N-acetyl-D-glucosamine/UDP-N-acetyl-D-galactosamine dehydrogenase: CL176_00865.

Further reactions:
- 3-Oxohexanoyl-CoA <=> Butanoyl-CoA + Acetyl-CoA. Acetyl-CoA + Butanoyl-CoA <=> CoA + 3-Oxohexanoyl-CoA (R01177, EC 2.3.1.9). Catalysed by acetyl-CoA C-acetyltransferase: CL176_01775.
- Propenoyl-CoA <=> Propanoyl-CoA. Propanoyl-CoA + NADP+ <=> Propenoyl-CoA + NADPH + H+ (R00919, EC 1.3.1.-). Catalysed by acrylyl-CoA reductase (NADPH): CL176_05085.
- Catechol <=> 2-Hydroxymuconate semialdehyde. Catechol + Oxygen <=> 2-Hydroxymuconate semialdehyde (R00816, EC 1.13.11.2). Catalysed by catechol 2,3-dioxygenase: CL176_09120.
- 2-Hydroxymuconate <=> gamma-Oxalocrotonate (R03966, EC 5.3.2.6). Catalysed by 4-oxalocrotonate tautomerase: CL176_05475.
- Acetaldehyde <=> Acetyl-CoA. Acetaldehyde + CoA + NAD+ <=> Acetyl-CoA + NADH + H+ (R00228, EC 1.2.1.10). Catalysed by acetaldehyde dehydrogenase (acetylating): CL176_08825; acetaldehyde dehydrogenase / alcohol dehydrogenase: CL176_05815.
- 4-Methylcatechol <=> 2-Hydroxy-5-methyl-cis,cis-muconic semialdehyde. 4-Methylcatechol + Oxygen <=> 2-Hydroxy-5-methyl-cis,cis-muconic semialdehyde (R05295, EC 1.13.11.2). Catalysed by catechol 2,3-dioxygenase: CL176_09120.
- 2-Hydroxy-5-methyl-cis,cis-muconate <=> 2-Oxo-5-methyl-cis-muconate (R05389, EC 5.3.2.6). Catalysed by 4-oxalocrotonate tautomerase: CL176_05475.
- Pyruvate <=> Oxaloacetate. ATP + Pyruvate + HCO3- <=> ADP + Orthophosphate + Oxaloacetate (R00344, EC 6.4.1.1). Catalysed by pyruvate carboxylase: CL176_05870.
- (R)-3-Hydroxybutanoyl-CoA <=> Crotonoyl-CoA. (R)-3-Hydroxybutanoyl-CoA <=> Crotonoyl-CoA + H2O (R03027, EC 4.2.1.55). Catalysed by 3-hydroxybutyryl-CoA dehydratase: CL176_11920.
- 2-Oxoglutarate <=> L-Glutamate. L-Glutamate + NADP+ + H2O <=> 2-Oxoglutarate + Ammonia + NADPH + H+ (R00248, EC 1.4.1.4). Catalysed by glutamate dehydrogenase (NADP+): CL176_03640.
- 5'-Methylthioadenosine <=> 5-Methylthio-D-ribose. 5'-Methylthioadenosine + H2O <=> Adenine + 5-Methylthio-D-ribose (R01401, EC 3.2.2.9). Catalysed by adenosylhomocysteine nucleosidase: CL176_08085.
- 5'-Methylthioadenosine <=> S-Methyl-5-thio-D-ribose 1-phosphate. 5'-Methylthioadenosine + Orthophosphate <=> Adenine + S-Methyl-5-thio-D-ribose 1-phosphate (R01402, EC 2.4.2.28). Catalysed by purine-nucleoside/S-methyl-5'-thioadenosine phosphorylase / adenosine deaminase: CL176_00570.
- 5-Oxopentanoate <=> Glutarate. 5-Oxopentanoate + NAD+ + H2O <=> Glutarate + NADH + H+ (R02401, EC 1.2.1.20). Catalysed by succinate-semialdehyde dehydrogenase / glutarate-semialdehyde dehydrogenase: CL176_05460.
- L-Glutamate <=> L-Glutamyl-tRNA(Glu). tRNA(Glu) + L-Glutamate + ATP <=> L-Glutamyl-tRNA(Glu) + Diphosphate + AMP (R05578, EC 6.1.1.24). Catalysed by nondiscriminating glutamyl-tRNA synthetase: CL176_11985.
- Uroporphyrinogen III <=> Coproporphyrinogen III. Uroporphyrinogen III <=> Coproporphyrinogen III + 4 CO2 (R03197, EC 4.1.1.37). Catalysed by uroporphyrinogen decarboxylase: CL176_08725.
- 2-Phosphoglycolate <=> Glycolate. 2-Phosphoglycolate + H2O <=> Glycolate + Orthophosphate (R01334, EC 3.1.3.18). Catalysed by phosphoglycolate phosphatase: CL176_11745.
- Glycine <=> Ammonia. Glycine + Tetrahydrofolate + NAD+ <=> 5,10-Methylenetetrahydrofolate + Ammonia + CO2 + NADH + H+ (R01221, EC 1.4.1.27). Catalysed by dihydrolipoyl dehydrogenase: lpdA (CL176_03720), lpdA (CL176_04925).
- Uridine <=> alpha-D-Ribose 1-phosphate. Uridine + Orthophosphate <=> Uracil + alpha-D-Ribose 1-phosphate (R01876, EC 2.4.2.2). Catalysed by pyrimidine-nucleoside phosphorylase: deoA (CL176_10745).
- Guanosine <=> alpha-D-Ribose 1-phosphate. Guanosine + Orthophosphate <=> Guanine + alpha-D-Ribose 1-phosphate (R02147, EC 2.4.2.1). Catalysed by purine-nucleoside phosphorylase: CL176_07500; purine-nucleoside/S-methyl-5'-thioadenosine phosphorylase / adenosine deaminase: CL176_00570.
- Adenylyl-[sulfur-carrier protein] <=> Thiocarboxy-[sulfur-carrier protein]. [Enzyme]-S-sulfanylcysteine + Adenylyl-[sulfur-carrier protein] + Reduced acceptor <=> AMP + Thiocarboxy-[sulfur-carrier protein] + [Enzyme]-cysteine + Acceptor (R07461, EC 2.8.1.4). Catalysed by tRNA uracil 4-sulfurtransferase: CL176_08050.
- N-Acetyl-L-2-amino-6-oxopimelate <=> N6-Acetyl-LL-2,6-diaminoheptanedioate. N6-Acetyl-LL-2,6-diaminoheptanedioate + 2-Oxoglutarate <=> N-Acetyl-L-2-amino-6-oxopimelate + L-Glutamate (R04467, EC 2.6.1.-). Catalysed by aminotransferase: CL176_00315, CL176_00580.
- UDP-glucose <=> UDP-glucuronate. UDP-glucose + H2O + 2 NAD+ <=> UDP-glucuronate + 2 NADH + 2 H+ (R00286, EC 1.1.1.22). Catalysed by UDPglucose 6-dehydrogenase: CL176_00960.
- beta-D-Glucuronoside <=> D-Glucuronate. H2O + beta-D-Glucuronoside <=> D-Glucuronate + Alcohol (R01478, EC 3.2.1.31). Catalysed by beta-glucuronidase: CL176_01925.
- Xylitol <=> D-Xylulose. Xylitol + NAD+ <=> D-Xylulose + NADH + H+ (R01896, EC 1.1.1.14). Catalysed by L-iditol 2-dehydrogenase: CL176_02465.
- (GlcA)2 (GlcNAc)1 (S)1 <=> (GlcA)1 (GlcNAc)1 (S)1. G13040 + H2O <=> G09660 + D-Glucuronate (R07818, EC 3.2.1.31). Catalysed by beta-glucuronidase: CL176_01925.
- Nicotinate D-ribonucleotide <=> Deamino-NAD+. ATP + Nicotinate D-ribonucleotide <=> Diphosphate + Deamino-NAD+ (R03005, EC 2.7.7.18). Catalysed by nicotinate-nucleotide adenylyltransferase: nadD (CL176_03415).
- Deamino-NAD+ <=> NAD+. ATP + Deamino-NAD+ + Ammonia <=> AMP + Diphosphate + NAD+ (R00189, EC 6.3.1.5). Catalysed by NAD+ synthase: CL176_11585.
- (Z)-But-2-ene-1,2,3-tricarboxylate <=> (2S,3R)-3-Hydroxybutane-1,2,3-tricarboxylate. (2S,3R)-3-Hydroxybutane-1,2,3-tricarboxylate <=> (Z)-But-2-ene-1,2,3-tricarboxylate + H2O (R04425, EC 4.2.1.99). Catalysed by aconitate hydratase A / 2-methylisocitrate dehydratase: acnA.
- L-Leucine <=> 4-Methyl-2-oxopentanoate. L-Leucine + 2-Oxoglutarate <=> 4-Methyl-2-oxopentanoate + L-Glutamate (R01090, EC 2.6.1.42). Catalysed by branched-chain amino acid aminotransferase: CL176_02915.
- Enzyme N6-(dihydrolipoyl)lysine <=> Enzyme N6-(lipoyl)lysine. Enzyme N6-(dihydrolipoyl)lysine + NAD+ <=> Enzyme N6-(lipoyl)lysine + NADH + H+ (R07618, EC 1.8.1.4). Catalysed by dihydrolipoyl dehydrogenase: lpdA.
- D-Fructose 6-phosphate <=> D-Mannose 6-phosphate. D-Mannose 6-phosphate <=> D-Fructose 6-phosphate (R00772, EC 5.3.1.8). Catalysed by mannose-6-phosphate isomerase: manA (CL176_07105).
- Oxaloacetate <=> L-Aspartate. L-Aspartate + 2-Oxoglutarate <=> Oxaloacetate + L-Glutamate (R00355, EC 2.6.1.1). Catalysed by aspartate aminotransferase: CL176_10145.
- Anthraniloyl-CoA <=> 2-Methylquinolin-4-ol. Anthraniloyl-CoA + 2 Malonyl-CoA <=> 2-Methylquinolin-4-ol + 3 CO2 + 3 CoA (R12049, EC 2.3.1.-). Catalysed by acyl carrier protein: CL176_03655, acpP (CL176_05015).
- Shikimate <=> Shikimate 3-phosphate. ATP + Shikimate <=> ADP + Shikimate 3-phosphate (R02412, EC 2.7.1.71). Catalysed by shikimate kinase: CL176_05185.
- Shikimate 3-phosphate <=> 5-O-(1-Carboxyvinyl)-3-phosphoshikimate. Phosphoenolpyruvate + Shikimate 3-phosphate <=> Orthophosphate + 5-O-(1-Carboxyvinyl)-3-phosphoshikimate (R03460, EC 2.5.1.19). Catalysed by 3-phosphoshikimate 1-carboxyvinyltransferase: aroA (CL176_05190).
- 5-O-(1-Carboxyvinyl)-3-phosphoshikimate <=> Chorismate. 5-O-(1-Carboxyvinyl)-3-phosphoshikimate <=> Chorismate + Orthophosphate (R01714, EC 4.2.3.5). Catalysed by chorismate synthase: CL176_05195.
- 2-Oxo-3-hydroxy-4-phosphobutanoate <=> O-Phospho-4-hydroxy-L-threonine. O-Phospho-4-hydroxy-L-threonine + 2-Oxoglutarate <=> 2-Oxo-3-hydroxy-4-phosphobutanoate + L-Glutamate (R05085, EC 2.6.1.52). Catalysed by phosphoserine aminotransferase: CL176_10605.
- Pyridoxine phosphate <=> Pyridoxal phosphate. Pyridoxine phosphate + Oxygen <=> Hydrogen peroxide + Pyridoxal phosphate (R00278, EC 1.4.3.5). Catalysed by pyridoxamine 5'-phosphate oxidase: CL176_02905, CL176_07285.
- Adenosine <=> Inosine. Adenosine + H2O <=> Inosine + Ammonia (R01560, EC 3.5.4.4). Catalysed by adenosine deaminase: add (CL176_08500); purine-nucleoside/S-methyl-5'-thioadenosine phosphorylase / adenosine deaminase: CL176_00570.
- Inosine <=> Hypoxanthine. Inosine + Orthophosphate <=> Hypoxanthine + alpha-D-Ribose 1-phosphate (R01863, EC 2.4.2.1). Catalysed by purine-nucleoside phosphorylase: CL176_07500; purine-nucleoside/S-methyl-5'-thioadenosine phosphorylase / adenosine deaminase: CL176_00570.
- Thiamin monophosphate <=> Thiamine. Thiamin monophosphate + H2O <=> Thiamine + Orthophosphate (R02135, EC 3.1.3.1, 3.1.3.100). Catalysed by alkaline phosphatase: CL176_00330; ribosome biogenesis GTPase / thiamine phosphate phosphatase: rsgA (CL176_06055).
- Thiamine <=> Thiamin diphosphate. ATP + Thiamine <=> AMP + Thiamin diphosphate (R00619, EC 2.7.6.2). Catalysed by thiamine pyrophosphokinase: CL176_06045.
- UDP-N-acetyl-alpha-D-glucosamine <=> UDP-2-acetamido-4-dehydro-2,6-dideoxyglucose. UDP-N-acetyl-alpha-D-glucosamine <=> UDP-2-acetamido-4-dehydro-2,6-dideoxyglucose + H2O (R10266, EC 4.2.1.135). Catalysed by UDP-N-acetylglucosamine 4,6-dehydratase: CL176_04360.
- 2-trans,6-trans-Farnesal <=> Farnesoic acid. 2-trans,6-trans-Farnesal + NAD+ + H2O <=> Farnesoic acid + NADH + H+ (R08146, EC 1.2.1.3). Catalysed by aldehyde dehydrogenase (NAD+): CL176_04805, CL176_06815.
- N-Formimino-L-glutamate <=> L-Glutamate. N-Formimino-L-glutamate + H2O <=> L-Glutamate + Formamide (R02285, EC 3.5.3.8). Catalysed by formiminoglutamase: hutG (CL176_06890).
- (S)-Allantoin <=> Allantoate. (S)-Allantoin + H2O <=> Allantoate (R02425, EC 3.5.2.5). Catalysed by allantoinase: CL176_02860.
- L-Threonine <=> 2-Oxobutanoate. L-Threonine <=> 2-Oxobutanoate + Ammonia (R00996, EC 4.3.1.19). Catalysed by threonine dehydratase: CL176_08585.
- Ammonia <=> L-Glutamine. ATP + L-Glutamate + Ammonia <=> ADP + Orthophosphate + L-Glutamine (R00253, EC 6.3.1.2). Catalysed by glutamine synthetase: glnA (CL176_12010).
- D-Mannonate <=> 2-Dehydro-3-deoxy-D-gluconate. D-Mannonate <=> 2-Dehydro-3-deoxy-D-gluconate + H2O (R05606, EC 4.2.1.8). Catalysed by mannonate dehydratase: uxuA (CL176_01945).
- 3-Oxopropanoate <=> Acetyl-CoA. 3-Oxopropanoate + CoA + NAD+ <=> Acetyl-CoA + CO2 + NADH + H+ (R00705, EC 1.2.1.18, 1.2.1.27). Catalysed by malonate-semialdehyde dehydrogenase (acetylating) / methylmalonate-semialdehyde dehydrogenase: mmsA (CL176_02720).
- 3-Oxopropanoate <=> Acetyl-CoA. 3-Oxopropanoate + CoA + NADP+ <=> Acetyl-CoA + CO2 + NADPH + H+ (R00706, EC 1.2.1.18). Catalysed by malonate-semialdehyde dehydrogenase (acetylating) / methylmalonate-semialdehyde dehydrogenase: mmsA.
- O-Phospho-L-homoserine <=> L-Threonine. O-Phospho-L-homoserine + H2O <=> L-Threonine + Orthophosphate (R01466, EC 4.2.3.1). Catalysed by threonine synthase: CL176_07275.
- L-Serine <=> Pyruvate. L-Serine <=> Pyruvate + Ammonia (R00220, EC 4.3.1.19). Catalysed by threonine dehydratase: CL176_08585.
- 3-Aminopropanal <=> beta-Alanine. 3-Aminopropanal + NAD+ + H2O <=> beta-Alanine + NADH + H+ (R00904, EC 1.2.1.3). Catalysed by aldehyde dehydrogenase (NAD+): CL176_04805, CL176_06815.
- L-Glutamate + L-Cysteine <=> gamma-L-Glutamyl-L-cysteine. ATP + L-Glutamate + L-Cysteine <=> ADP + Orthophosphate + gamma-L-Glutamyl-L-cysteine (R00894, EC 6.3.2.2). Catalysed by glutamate---cysteine ligase: CL176_01115.
- Decaprenol phosphate + UDP-N-acetyl-D-glucosamine <=> GlcNAc-pyrophosphoryldecaprenol. UDP-N-acetyl-D-glucosamine + Decaprenol phosphate <=> UMP + GlcNAc-pyrophosphoryldecaprenol (R12075, EC 2.7.8.35). Catalysed by UDP-GlcNAc:undecaprenyl-phosphate/decaprenyl-phosphate GlcNAc-1-phosphate transferase: CL176_11580.
- S-Adenosyl-L-methionine <=> S-Adenosyl-L-homocysteine. S-Adenosyl-L-methionine + DNA cytosine <=> S-Adenosyl-L-homocysteine + 5-Methylcytosine in DNA (R04858, EC 2.1.1.37). Catalysed by DNA (cytosine-5)-methyltransferase 1: CL176_06500, CL176_10330.
- AMP <=> ADP. ATP + AMP <=> 2 ADP (R00127, EC 2.7.4.3). Catalysed by adenylate kinase: CL176_11105.
- UMP <=> UDP. ATP + UMP <=> ADP + UDP (R00158, EC 2.7.4.22). Catalysed by uridylate kinase: CL176_05310.
- 1D-myo-Inositol 3-phosphate <=> myo-Inositol. 1D-myo-Inositol 3-phosphate + H2O <=> myo-Inositol + Orthophosphate (R01187, EC 3.1.3.25). Catalysed by myo-inositol-1(or 4)-monophosphatase: CL176_03775.
- Agmatine <=> Putrescine. Agmatine + H2O <=> Putrescine + Urea (R01157, EC 3.5.3.11). Catalysed by agmatinase: CL176_06335.
- N4-Acetylaminobutanal <=> 4-Acetamidobutanoate. N4-Acetylaminobutanal + NAD+ + H2O <=> 4-Acetamidobutanoate + NADH + H+ (R05050, EC 1.2.1.3). Catalysed by aldehyde dehydrogenase (NAD+): CL176_04805, CL176_06815.
- Dihydrolipoylprotein <=> Lipoylprotein. Dihydrolipoylprotein + NAD+ <=> Lipoylprotein + NADH + H+ (R03815, EC 1.8.1.4). Catalysed by dihydrolipoyl dehydrogenase: lpdA.
- 1-Acyl-sn-glycerol 3-phosphate <=> Phosphatidate. Phosphatidate + CoA <=> 1-Acyl-sn-glycerol 3-phosphate + Acyl-CoA (R02241, EC 2.3.1.51). Catalysed by 1-acyl-sn-glycerol-3-phosphate acyltransferase: CL176_07790.
- 2,5-Dioxopentanoate <=> 2-Oxoglutarate. 2,5-Dioxopentanoate + NADP+ + H2O <=> 2-Oxoglutarate + NADPH + H+ (R00264, EC 1.2.1.3). Catalysed by aldehyde dehydrogenase (NAD+): CL176_04805, CL176_06815.
- (S)-1-Pyrroline-5-carboxylate <=> L-Proline. L-Proline + NAD+ <=> (S)-1-Pyrroline-5-carboxylate + NADH + H+ (R01248, EC 1.5.1.2). Catalysed by pyrroline-5-carboxylate reductase: proC.
- Succinate semialdehyde <=> Succinate. Succinate semialdehyde + NAD+ + H2O <=> Succinate + NADH + H+ (R00713, EC 1.2.1.16). Catalysed by succinate-semialdehyde dehydrogenase / glutarate-semialdehyde dehydrogenase: CL176_05460.
- Succinate semialdehyde <=> Succinate. Succinate semialdehyde + NADP+ + H2O <=> Succinate + NADPH + H+ (R00714, EC 1.2.1.16, 1.2.1.79). Catalysed by succinate-semialdehyde dehydrogenase / glutarate-semialdehyde dehydrogenase: CL176_05460.
- alpha-D-Glucose 6-phosphate <=> D-Glucose 1-phosphate. D-Glucose 1-phosphate <=> alpha-D-Glucose 6-phosphate (R00959, EC 5.4.2.2). Catalysed by phosphoglucomutase: CL176_11430.
- L-Ornithine <=> D-Ornithine (R00672, EC 5.1.1.12). Catalysed by ornithine racemase: CL176_09490.
- L-Arogenate <=> L-Phenylalanine. L-Arogenate <=> L-Phenylalanine + H2O + CO2 (R00691, EC 4.2.1.51). Catalysed by prephenate dehydratase: CL176_11230.
- D-Ribose 5-phosphate <=> 5-Phospho-alpha-D-ribose 1-diphosphate. ATP + D-Ribose 5-phosphate <=> AMP + 5-Phospho-alpha-D-ribose 1-diphosphate (R01049, EC 2.7.6.1). Catalysed by ribose-phosphate pyrophosphokinase: CL176_02625, CL176_11605.
- 2-Oxoadipate <=> Glutaryl-CoA. 2-Oxoadipate + CoA + NAD+ <=> Glutaryl-CoA + CO2 + NADH + H+ (R01933, EC 1.2.1.-). Catalysed by dihydrolipoyl dehydrogenase: lpdA.
- Malonyl-[acyl-carrier protein] + Hexadecanoyl-[acp] <=> 3-Oxostearoyl-[acp]. Hexadecanoyl-[acp] + Malonyl-[acyl-carrier protein] <=> 3-Oxostearoyl-[acp] + Acyl-carrier protein + CO2 (R07762, EC 2.3.1.179). Catalysed by 3-oxoacyl-[acyl-carrier-protein] synthase II: fabF.
- 3-Oxostearoyl-[acp] <=> (3R)-3-Hydroxyoctadecanoyl-[acyl-carrier protein]. 3-Oxostearoyl-[acp] + NADPH + H+ <=> (3R)-3-Hydroxyoctadecanoyl-[acyl-carrier protein] + NADP+ (R07763, EC 1.1.1.100). Catalysed by 3-oxoacyl-[acyl-carrier protein] reductase: fabG.
- (3R)-3-Hydroxyoctadecanoyl-[acyl-carrier protein] <=> (2E)-Octadecenoyl-[acp]. (3R)-3-Hydroxyoctadecanoyl-[acyl-carrier protein] <=> (2E)-Octadecenoyl-[acp] + H2O (R07764, EC 2.3.1.-, 4.2.1.-). Catalysed by 3-hydroxyacyl-[acyl-carrier-protein] dehydratase: fabZ.
- (2E)-Octadecenoyl-[acp] <=> Octadecanoyl-[acyl-carrier protein]. (2E)-Octadecenoyl-[acp] + NADH + H+ <=> Octadecanoyl-[acyl-carrier protein] + NAD+ (R07765, EC 1.3.1.9). Catalysed by enoyl-[acyl-carrier protein] reductase II: CL176_03660.
- Octanoic acid <=> [Lipoyl-carrier protein E2]-N6-octanoyl-L-lysine. ATP + Octanoic acid + Lipoyl-carrier protein E2 <=> [Lipoyl-carrier protein E2]-N6-octanoyl-L-lysine + AMP + Diphosphate (R12429, EC 6.3.1.20). Catalysed by lipoate---protein ligase: CL176_01105, CL176_09085.
- CoA <=> Acyl-carrier protein. CoA + Apo-[acyl-carrier protein] <=> Adenosine 3',5'-bisphosphate + Acyl-carrier protein (R01625, EC 2.7.8.7). Catalysed by holo-[acyl-carrier protein] synthase: acpS (CL176_00645).
- Crotonoyl-CoA <=> Butanoyl-CoA. Butanoyl-CoA + NAD+ <=> Crotonoyl-CoA + NADH + H+ (R01171, EC 1.3.1.44). Catalysed by enoyl-[acyl-carrier protein] reductase / trans-2-enoyl-CoA reductase (NAD+): CL176_03095.
- Propanoyl-CoA <=> Propanoyl phosphate. Propanoyl-CoA + Orthophosphate <=> Propanoyl phosphate + CoA (R00921, EC 2.3.1.8). Catalysed by phosphate acetyltransferase: pta.
- L-Glutamate <=> D-Glutamate (R00260, EC 5.1.1.3). Catalysed by glutamate racemase: CL176_04680.
- (4R)-4-Hydroxy-2-oxoglutarate <=> L-erythro-4-Hydroxyglutamate. L-erythro-4-Hydroxyglutamate + 2-Oxoglutarate <=> (4R)-4-Hydroxy-2-oxoglutarate + L-Glutamate (R05052, EC 2.6.1.1). Catalysed by aspartate aminotransferase: CL176_10145.
